One subsystem of AGORA2 Helicobacter pylori Hp P 8, a genome-scale metabolic model of Helicobacter pylori Hp P 8, version 2.01: 8 reactions and 8 genes.
Reactions are grouped by the subsystem they have in other AGORA2 strains.

1. Ferrochelatase, Cytosol
   Fe2+ + Protoporphyrin → 2 H+ + Protoheme  (cytoplasm)
   Genes: AYS68_RS02890

2. glutamate-1-semialdehyde aminotransferase, EC 5.4.3.8
   L-Glutamate 1-semialdehyde ⇌ 5-Amino-4-oxopentanoate  (cytoplasm)
   Genes: AYS68_RS01905

3. Porphobilinogen Synthase, EC 4.2.1.24
   2 5-Amino-4-oxopentanoate → 2 H2O + H+ + Porphobilinogen  (cytoplasm)
   Genes: AYS68_RS01185

4. Hydroxymethylbilane Synthase, EC 2.5.1.61, 4.3.1.8
   H2O + 4 Porphobilinogen → Hydroxymethylbilane + 4 Ammonium  (cytoplasm)
   Genes: AYS68_RS01560

5. Uroporphyrinogen-Iii Synthase, EC 4.2.1.75
   Hydroxymethylbilane → H2O + Uroporphyrinogen III  (cytoplasm)
   Genes: WP_025445636.1 or AYS68_RS06265

6. Uroporphyrinogen Decarboxylase (Uroporphyrinogen Iii), EC 4.1.1.37
   4 H+ + Uroporphyrinogen III → 4 CO2 + Coproporphyrinogen III  (cytoplasm)
   Genes: AYS68_RS03615

7. Coproporphyrinogen Oxidase (O2 Required), EC 1.3.3.3
   Coproporphyrinogen III + 2 H+ + O2 → 2 CO2 + 2 H2O + Protoporphyrinogen IX  (cytoplasm)
   Genes: AYS68_RS06275

8. uroporphyrinogen decarboxylase (uroporphyrinogen I), EC 4.1.1.37
   UroporphyrinogenI + 4 H+ → 4 CO2 + Coproporphyrinogen I  (cytoplasm)
   Genes: AYS68_RS03615

Genes: AYS68_RS06275, AYS68_RS02890, AYS68_RS01905, AYS68_RS01560, AYS68_RS01185, WP_025445636.1, AYS68_RS06265, AYS68_RS03615

Subsystem: Heme synthesis